AGORA2 Desulfitobacterium hafniense DCB 2: Arginine and proline metabolism
Organism: Desulfitobacterium hafniense DCB 2
20 reactions and 20 genes.

reaction | equation | compartment | EC | gene rule | PMID
5-deoxyadenosine nuclosidase | 5-Deoxyadenosine + H2O -> 5-deoxyribose + Adenine | cytosol | - | - | -
acetylornithine transaminase | N(2)-acetyl-L-ornithine + 2-Oxoglutarate <-> 2-acetamido-5-oxopentanoate + L-glutamate | cytosol | 2.6.1.11 | DHAF_RS03890 | -
glutamate 5-kinase | ATP + L-glutamate -> ADP + L-Glutamate 5-phosphate | cytosol | 2.7.2.11 | DHAF_RS12405 | -
Glutamate-5-semialdehyde dehydrogenase, reversible | L-Glutamate 5-phosphate + H+ + NADPH <-> L-Glutamate 5-semialdehyde + NADP+ + phosphate | cytosol | 1.2.1.41 | DHAF_RS12410 | -
ornithine transacetylase | N(2)-acetyl-L-ornithine + L-glutamate <-> N-acetyl-L-glutamate(2-) + Ornithine | cytosol | 2.3.1.35 | DHAF_RS03880 | -
acetylglutamate kinase | N-acetyl-L-glutamate(2-) + ATP -> N-acetyl-L-gamma-glutamyl phosphate(3-) + ADP | cytosol | 2.7.2.8 | DHAF_RS03885 | -
Adenosylmethionine Decarboxylase | S-Adenosyl-L-methionine + H+ -> S-Adenosylmethioninamine + CO2 | cytosol | 4.1.1.50 | DHAF_RS06190 or DHAF_RS16790 | -
amidase | 4-Guanidinobutanamide + H2O -> 4-Guanidinobutanoate + Ammonium | cytosol | 3.5.1.4 | DHAF_RS08970 or DHAF_RS01410 | -
amidase | H2O + 2-Phenylacetamide -> Ammonium + phenylacetate | cytosol | 3.5.1.4 | DHAF_RS01410 or DHAF_RS08970 | -
amidase | Acetamide + H2O -> Acetate + Ammonium | cytosol | 3.5.1.4 | DHAF_RS01410 or DHAF_RS08970 | -
amidase | Acrylamide + H2O -> acrylate + Ammonium | cytosol | 3.5.1.4 | DHAF_RS01410 or DHAF_RS08970 | -
arginine decarboxylase | L-arginine + H+ -> agmatinium(2+) + CO2 | cytosol | 4.1.1.19 | DHAF_RS00980 | -
agmatinase | agmatinium(2+) + H2O -> Putrescine + Urea | cytosol | 3.5.3.11 | DHAF_RS00930 | -
L-Erythro-4-Hydroxyglutamate:2-Oxoglutarate Aminotransferase | 2-Oxoglutarate + erythro-4-hydroxy-L-glutamate(1-) -> 4-hydroxy-2-oxoglutarate(2-) + L-glutamate | cytosol | 2.6.1.1 | DHAF_RS14715 or DHAF_RS11905 or DHAF_RS11470 or DHAF_RS15445 | -
methylthioadenosine nucleosidase | 5-Methylthioadenosine + H2O -> 5-Methylthio-D-ribose + Adenine | cytosol | 3.2.2.16 | DHAF_RS05425 and DHAF_RS05425 | -
5-methylthioribose kinase | 5-Methylthio-D-ribose + ATP -> 5-Methylthio-5-deoxy-D-ribose 1-phosphate + ADP + H+ | cytosol | 2.7.1.100 | DHAF_RS10300 | -
5-Methylthioribose-1-Phosphate Isomerase | 5-Methylthio-5-deoxy-D-ribose 1-phosphate <-> 5-Methylthio-5-deoxy-D-ribulose 1-phosphate | cytosol | 5.3.1.23 | DHAF_RS18795 | -
5-Methylthioadenosine Phosphorylase | 5-Methylthioadenosine + phosphate -> 5-Methylthio-5-deoxy-D-ribose 1-phosphate + Adenine | cytosol | 2.4.2.28 | DHAF_RS18800 | -
L-ProlineNADP+ 5-oxidoreductase | NADP+ + L-proline <-> 1-Pyrroline-5-carboxylate + 2 H+ + NADPH | cytosol | 1.5.1.2 | DHAF_RS12400 | -
L-ProlineNAD+ 5-Oxidoreductase | NAD+ + L-proline -> 1-Pyrroline-5-carboxylate + 2 H+ + NADH | cytosol | 1.5.1.2, 1.5.99.8 | DHAF_RS12400 | -

Genes: DHAF_RS03885, DHAF_RS03890, DHAF_RS06190, DHAF_RS16790, DHAF_RS00930, DHAF_RS08970, DHAF_RS01410, DHAF_RS00980, DHAF_RS14715, DHAF_RS11905, DHAF_RS11470, DHAF_RS15445, DHAF_RS12410, DHAF_RS12405, DHAF_RS05425, DHAF_RS18800, DHAF_RS18795, DHAF_RS10300, DHAF_RS03880, DHAF_RS12400